Homologous recombination - Streptococcus salivarius JIM8777
KEGG pathway stj03440
Organism: Streptococcus salivarius JIM8777 (Prokaryotes > Bacteria > Bacilli > Streptococcus)
The steps and any description are KEGG's general ones. This genome's genes are matched to them by orthology.
Only part of this genome's gene assignments is listed here.
Class: Genetic Information Processing > Replication and repair

Genes:
  pnp (SALIVA_0101): polyribonucleotide nucleotidyltransferase [K00962; EC 2.7.7.8]
  dnaC (SALIVA_2057): replicative DNA helicase [K02314; EC 5.6.2.3]
  dnaG (SALIVA_1543): DNA primase [K02316; EC 2.7.7.101]
  polA (SALIVA_1831): DNA polymerase I [K02335; EC 2.7.7.7]
  dnaE (SALIVA_0890): DNA polymerase III subunit alpha [K02337; EC 2.7.7.7]
  dnaN (SALIVA_0002): beta subunit of DNA polymerase III [K02338; EC 2.7.7.7]
  holA (SALIVA_0773): DNA polymerase III delta subunit [K02340; EC 2.7.7.7]
  holB (SALIVA_0476): DNA polymerase III subunit delta [K02341; EC 2.7.7.7]
  dnaQ (SALIVA_1662): DNA polymerase III, epsilon chain [K02342; EC 2.7.7.7]
  dnaX (SALIVA_0963): DNA polymerase III subunit gamma/tau [K02343; EC 2.7.7.7]
  ssbC (SALIVA_0925): single-stranded DNA-binding protein [K03111]
  SALIVA_1823: single-stranded DNA-binding protein [K03111]
  ssbA (SALIVA_1914): single-stranded DNA-binding protein [K03111]
  dnaB (SALIVA_0297): replication initiation and membrane attachment protein [K03346]
  sbcC (SALIVA_1470): DNA repair protein SbcC/Rad50 [K03546]
  sbcD (SALIVA_1471): DNA repair protein SbcD/Mre11 [K03547]
  ruvA (SALIVA_0068): holliday junction DNA helicase RuvA [K03550]
  ruvB (SALIVA_1990): holliday junction ATP-dependent DNA helicase ruvB [K03551; EC 5.6.2.4]
  recA (SALIVA_0071): recombination protein RecA [K03553]
  recX (SALIVA_0356): regulatory protein [K03565]
  recD (SALIVA_1837): putative exodeoxyribonuclease V (Alpha subunit) (Exodeoxyribonuclease V alpha chain) [K03581; EC 3.1.11.5]
  recO (SALIVA_0037): DNA repair protein RecO (recombination protein O) [K03584]
  recF (SALIVA_2074): DNA replication and repair protein RecF [K03629]
  recN (SALIVA_0876): DNA repair protein RecN (Recombination protein N) [K03631]
  recG (SALIVA_1795): ATP-dependent DNA helicase recG [K03655; EC 5.6.2.4]
  pcrA (SALIVA_1109): ATP-dependent DNA helicase pcrA [K03657; EC 5.6.2.4]
  recU (SALIVA_0232): recombination protein U [K03700]
  polC (SALIVA_0086): DNA polymerase III polC-type (PolIII) [K03763; EC 2.7.7.7]
  priA (SALIVA_1504): primosomal protein N (ATP-dependent helicase priA) (Replication factor Y) [K04066; EC 5.6.2.4]
  recR (SALIVA_0627): recombination protein RecR [K06187]
  recJ (SALIVA_0865): single-stranded-DNA-specific exonuclease [K07462; EC 3.1.-.-]
  dnaI (SALIVA_0298): primosomal protein DnaI [K11144]
  addA (SALIVA_1772): ATP-dependent nuclease subunit A (ATP-dependent helicase addA) [K16898; EC 5.6.2.4, 3.1.-.-]
  addB (SALIVA_1773): ATP-dependent nuclease subunit B (ATP-dependent helicase addB) [K16899; EC 5.6.2.4, 3.1.-.-]
